. (ModelSEED/MicrobiomeNotebooks): Pyrimidine metabolism
Organism: Ruminococcus gauvreauii DSM 19829
46 reactions and 33 genes.
The model file names no subsystems; reactions are grouped by the subsystem or pathway that their identifiers have in BiGG, VMH, KEGG or MetaCyc, so a group may be only a fragment of its pathway.

- ATP + CMP + H+ <=> ADP + CDP in the cytosol. ATP:CMP phosphotransferase (EC 2.7.4.14, 2.7.4.25), encoded by DBGIOG_01160 or DBGIOG_03080 or DBGIOG_06860 or DBGIOG_11055 or DBGIOG_19085.
- ATP + H+ + dCMP <=> ADP + dCDP in the cytosol. ATP:dCMP phosphotransferase (EC 2.7.4.14, 2.7.4.25), encoded by DBGIOG_01160 or DBGIOG_03080 or DBGIOG_06860 or DBGIOG_11055 or DBGIOG_19085.
- dCTP + Cytidine <=> CMP + H+ + dCDP in the cytosol. dCTP:cytidine 5'-phosphotransferase (EC 2.7.1.48), encoded by DBGIOG_02760.
- Uridine + dCTP <=> H+ + UMP + dCDP in the cytosol. dCTP:uridine 5'-phosphotransferase (EC 2.7.1.48), encoded by DBGIOG_02760.
- dATP + Uridine <=> H+ + UMP + dADP in the cytosol. dATP:uridine 5'-phosphotransferase (EC 2.7.1.48), encoded by DBGIOG_02760.
- H2O + UMP => Phosphate + Uridine in the cytosol. Uridine 5'-monophosphate phosphohydrolase (EC 3.1.3.5), encoded by DBGIOG_00070 or DBGIOG_18475 or DBGIOG_02695.
- Uridine + TTP => H+ + UMP + dTDP in the cytosol. dTTP:uridine 5'-phosphotransferase (EC 2.7.1.48), encoded by DBGIOG_02760.
- dGTP + Uridine <=> H+ + UMP + dGDP in the cytosol. dGTP:uridine 5'-phosphotransferase (EC 2.7.1.48), encoded by DBGIOG_02760.
- ATP + H+ + UMP <=> ADP + UDP in the cytosol. ATP:UMP phosphotransferase (EC 2.7.4.14, 2.7.4.22, 2.7.4.4), encoded by DBGIOG_02850.
- Uridine + dUTP <=> H+ + UMP + dUDP in the cytosol. dUTP:uridine 5'-phosphotransferase (EC 2.7.1.48), encoded by DBGIOG_02760.
- dUTP + Cytidine <=> CMP + H+ + dUDP in the cytosol. dUTP:cytidine 5'-phosphotransferase (EC 2.7.1.48), encoded by DBGIOG_02760.
- dGTP + Cytidine <=> CMP + H+ + dGDP in the cytosol. dGTP:cytidine 5'-phosphotransferase (EC 2.7.1.48), encoded by DBGIOG_02760.
- ATP + dTDP => ADP + TTP in the cytosol. ATP:dTDP phosphotransferase (EC 2.7.4.6), no gene assigned.
- TTP + Cytidine => CMP + H+ + dTDP in the cytosol. dTTP:cytidine 5'-phosphotransferase (EC 2.7.1.48), encoded by DBGIOG_02760.
- UTP + Uridine => UDP + H+ + UMP in the cytosol. UTP:uridine 5'-phosphotransferase (EC 2.7.1.48), encoded by DBGIOG_02760.
- Phosphate + Uridine <=> Uracil + Ribose 1-phosphate in the cytosol. Uridine:phosphate alpha-D-ribosyltransferase (EC 2.4.2.2, 2.4.2.3), encoded by DBGIOG_04455.
- Uracil + PRPP => PPi + H+ + UMP in the cytosol. UMP:diphosphate phospho-alpha-D-ribosyltransferase (EC 2.4.2.9), encoded by DBGIOG_04265.
- Phosphate + Deoxyuridine <=> Uracil + deoxyribose-1-phosphate in the cytosol. deoxyuridine:orthophosphate 2-deoxy-D-ribosyltransferase (EC 2.4.2.1, 2.4.2.23, 2.4.2.3), encoded by DBGIOG_16450 or DBGIOG_04455.
- Phosphate + Thymidine <=> Thymine + deoxyribose-1-phosphate in the cytosol. thymidine:phosphate deoxy-alpha-D-ribosyltransferase (EC 2.4.2.2, 2.4.2.4), encoded by DBGIOG_04455.
- Phosphate + Cytidine <=> Cytosine + Ribose 1-phosphate in the cytosol. Cytidine:orthophosphate alpha-D-ribosyltransferase (EC 2.4.2.2), encoded by DBGIOG_04455.
- dATP + Cytidine <=> CMP + H+ + dADP in the cytosol. dATP:cytidine 5'-phosphotransferase (EC 2.7.1.48), encoded by DBGIOG_02760.
- H2O + dCMP => Phosphate + Deoxycytidine in the cytosol. 2'-Deoxycytidine 5'-monophosphate phosphohydrolase (EC 3.1.3.-, 3.1.3.5), encoded by DBGIOG_00070 or DBGIOG_18475 or DBGIOG_02695.
- H2O + H+ + Deoxycytidine => NH3 + Deoxyuridine in the cytosol. Deoxycytidine aminohydrolase (EC 3.5.4.14, 3.5.4.5), encoded by DBGIOG_04460.
- H2O + H+ + dCMP => NH3 + dUMP in the cytosol. dCMP aminohydrolase (EC 3.5.4.12), encoded by DBGIOG_11895.
- H2O + dUMP => Phosphate + Deoxyuridine in the cytosol. 2'-Deoxyuridine 5'-monophosphate phosphohydrolase (EC 3.1.3.5), encoded by DBGIOG_00070 or DBGIOG_18475 or DBGIOG_02695.
- 5-10-Methylenetetrahydrofolate + dUMP => dTMP + Dihydrofolate in the cytosol. 5,10-Methylenetetrahydrofolate:dUMP C-methyltransferase (EC 2.1.1.45), encoded by DBGIOG_16510.
- H2O + dTMP => Phosphate + Thymidine in the cytosol. Thymidylate 5'-phosphohydrolase (EC 3.1.3.35, 3.1.3.5), encoded by DBGIOG_00070 or DBGIOG_18475 or DBGIOG_02695.
- ATP + H+ + dTMP => ADP + dTDP in the cytosol. ATP:dTMP phosphotransferase (EC 2.7.4.12, 2.7.4.13, 2.7.4.9), no gene assigned.
- H2O + S-Dihydroorotate <=> H+ + N-Carbamoyl-L-aspartate in the cytosol. (S)-Dihydroorotate amidohydrolase (EC 3.5.2.3), encoded by DBGIOG_15255.
- H2O + CMP => Phosphate + Cytidine in the cytosol. Cytidine-5'-monophosphate phosphohydrolase (EC 3.1.3.5, 3.1.3.91), encoded by DBGIOG_00070 or DBGIOG_18475 or DBGIOG_02695.
- H2O + H+ + Cytidine => NH3 + Uridine in the cytosol. Cytidine aminohydrolase (EC 3.5.4.5), encoded by DBGIOG_04460.
- H2O + UppppU => UTP + H+ + UMP in the cytosol. P1,P4-bis(5'-uridyl)-tetraphosphate uridylohydrolase (EC 3.6.1.17), encoded by DBGIOG_06545.
- H2O + UTP => PPi + 2 H+ + UMP in the cytosol. Uridine triphosphate pyrophosphohydrolase (EC 3.6.1.19, 3.6.1.8), encoded by DBGIOG_11920.
- H2O + ATP + L-Glutamine + UTP => ADP + Phosphate + L-Glutamate + CTP + 2 H+ in the cytosol. UTP:L-glutamine amido-ligase (ADP-forming) (EC 6.3.4.2), encoded by DBGIOG_12220.
- CTP + trdrd => H2O + dCTP + trdox in the cytosol. 2'-Deoxyuridine 5'-triphosphate:oxydized-thioredoxin 2'-oxidoreductase (EC 1.17.4.2), encoded by DBGIOG_05755 or DBGIOG_06215.
- NADPH + H+ + trdox <=> NADP + trdrd in the cytosol. NADPH:oxidized-thioredoxin oxidoreductase (EC 1.6.4.5, 1.8.1.9), encoded by DBGIOG_11250.
- UTP + trdrd => H2O + dUTP + trdox in the cytosol. 2'-Deoxyuridine 5'-triphosphate:oxydized-thioredoxin 2'-oxidoreductase (EC 1.17.4.2), encoded by DBGIOG_05755 or DBGIOG_06215.
- H2O + dUTP => PPi + 2 H+ + dUMP in the cytosol. dUTP nucleotidohydrolase (EC 3.6.1.19, 3.6.1.23), encoded by DBGIOG_02430.
- H2O + CTP => PPi + CMP + 2 H+ in the cytosol. CTP diphosphohydrolase (diphosphate-forming) (EC 3.6.1.-, 3.6.1.65, 3.6.1.8), encoded by DBGIOG_11920.
- ATP + NH3 + UTP => ADP + Phosphate + CTP + 2 H+ in the cytosol. UTP:ammonia ligase(ADP-forming) (EC 6.3.4.2), encoded by DBGIOG_12220.
- H2O + 2 ATP + L-Glutamine + H2CO3 => 2 ADP + Phosphate + L-Glutamate + 2 H+ + Carbamoylphosphate in the cytosol. hydrogen-carbonate:L-glutamine amido-ligase (ADP-forming, carbamate-phosphorylating) (EC 6.3.5.5), encoded by (DBGIOG_13820 or DBGIOG_18415) and DBGIOG_13815.
- L-Aspartate + Carbamoylphosphate => Phosphate + H+ + N-Carbamoyl-L-aspartate in the cytosol. Carbamoyl-phosphate:L-aspartate carbamoyltransferase (EC 2.1.3.2), encoded by DBGIOG_02715 or DBGIOG_02720.
- NAD + S-Dihydroorotate <=> NADH + H+ + Orotate in the cytosol. (S)-dihydroorotate:NAD+ oxidoreductase (EC 1.3.1.14, 1.3.3.2), encoded by DBGIOG_15265 or DBGIOG_15270.
- PRPP + Orotate => PPi + H+ + Orotidylic acid in the cytosol. Orotidine-5'-phosphate:diphosphate phospho-alpha-D-ribosyl-transferase (EC 2.4.2.10), encoded by DBGIOG_15280.
- H+ + Orotidylic acid => CO2 + UMP in the cytosol. orotidine-5'-phosphate carboxy-lyase (UMP-forming) (EC 4.1.1.23), encoded by DBGIOG_15260.
- ATP + UDP => ADP + UTP in the cytosol. ATP:UDP phosphotransferase (EC 2.7.4.6), no gene assigned.

Genes: DBGIOG_01160, DBGIOG_03080, DBGIOG_06860, DBGIOG_11055, DBGIOG_19085, DBGIOG_02760, DBGIOG_00070, DBGIOG_18475, DBGIOG_02695, DBGIOG_05755, DBGIOG_06215, DBGIOG_15260, DBGIOG_11895, DBGIOG_15280, DBGIOG_15255, DBGIOG_11920, DBGIOG_04455, DBGIOG_04265, DBGIOG_12220, DBGIOG_02715, DBGIOG_02720, DBGIOG_06545, DBGIOG_13820, DBGIOG_18415, DBGIOG_13815, DBGIOG_15265, DBGIOG_15270, DBGIOG_04460, DBGIOG_02850, DBGIOG_16450, DBGIOG_02430, DBGIOG_11250, DBGIOG_16510